One subsystem of 16bestgem Phytophthora infestans, a genome-scale metabolic model of Phytophthora infestans: 5 reactions and 41 genes.

1. 2-Phospho-D-glycerate hydro-lyase
   2-phospho-D-glycerate ⇌ phosphoenolpyruvate + H2O  (cytosol)
   Genes: (PITG_03700T0 and PITG_03698T0) or (PITG_14195T0) or (PITG_16057T0) or (PITG_06260T0) or (PITG_20261T0)

2. ATP:pyruvate O2-phosphotransferase
   H+ + phosphoenolpyruvate + ADP → pyruvate + ATP  (cytosol)
   Genes: (PITG_09393T0 and PITG_09394T0 and PITG_02757T0 and PITG_09400T0) or (PITG_16335T0) or (PITG_07405T0) or (PITG_02757T0) or (PITG_09393T0 and PITG_09394T0 and PITG_09400T0) or (PITG_19977T0 and PITG_07575T0)

3. pyruvate dehydrogenase (NAD+)
   pyruvate + NAD+ + CoA → acetyl-CoA + CO2 + NADH  (cytosol)
   Genes: (PITG_03277T0) or (PITG_19161T0) or (PITG_06108T0)

4. 2-Phospho-D-glycerate 2,3-phosphomutase
   2-phospho-D-glycerate ⇌ 3-phospho-D-glycerate  (cytosol)
   Genes: (PITG_02425T0) or (PITG_18080T0 and PITG_02939T0 and PITG_02951T0 and PITG_18079T0 and PITG_02940T0 and PITG_18076T0) or (PITG_21359T0 and PITG_04850T0) or (PITG_13749T0) or (PITG_07400T0) or (PITG_00806T0) or (PITG_17966T0) or (PITG_11028T0)

5. ATP:3-phospho-D-glycerate 1-phosphotransferase
   3-phospho-D-glycerate + ATP ⇌ 3-phospho-D-glyceroyl phosphate + ADP  (cytosol)
   Genes: (PITG_00132T0) or (PITG_05946T0) or (PITG_19932T0) or (PITG_09402T0) or (PITG_05314T0) or (PITG_02276T0 and PITG_13341T0 and PITG_02274T0 and PITG_02275T0) or (PITG_02425T0) or (PITG_15640T0)

Subsystem: 1-butanol autotrophic biosynthesis (engineered)